One subsystem of Geobacter metallireducens GS-15_GCF_000012925.1.seed (wupeng1998/PEAR), a genome-scale metabolic model of Geobacter metallireducens: 16 reactions and 10 genes.
The model file names no subsystems; reactions are grouped by the subsystem or pathway that their identifiers have in BiGG, VMH, KEGG or MetaCyc, so a group may be only a fragment of its pathway.

reaction | equation | compartment | EC | gene rule | PMID
ATP:pantothenate 4'-phosphotransferase | ATP + PAN => ADP + H+ + 4-phosphopantothenate | cytosol | 2.7.1.33 | WP_004512965.1 | -
(R)-4'-Phosphopantothenate:L-cysteine ligase | CTP + L-Cysteine + 4-phosphopantothenate => PPi + CMP + 2 H+ + (R)-4'-Phosphopantothenoyl-L-cysteine | cytosol | 6.3.2.5 | WP_004511788.1 | -
N-[(R)-4'-Phosphopantothenoyl]-L-cysteine carboxy-lyase | H+ + (R)-4'-Phosphopantothenoyl-L-cysteine => CO2 + Phosphopantetheine | cytosol | 4.1.1.36 | WP_004511788.1 | -
ATP:pantetheine-4'-phosphate adenylyltransferase | ATP + Phosphopantetheine => PPi + Dephospho-CoA | cytosol | 2.7.7.3 | WP_004513345.1 | -
ATP:dephospho-CoA 3'-phosphotransferase | ATP + Dephospho-CoA => ADP + CoA + H+ | cytosol | 2.7.1.24 | WP_004514340.1 | -
(R)-4'-Phosphopantothenate:L-cysteine ligase | ATP + L-Cysteine + 4-phosphopantothenate => PPi + AMP + 2 H+ + (R)-4'-Phosphopantothenoyl-L-cysteine | cytosol | 6.3.2.5, 6.3.2.51 | WP_004511788.1 | -
ATP:pantothenate 4'-phosphotransferase | ATP + N-Pantothenoylcysteine => ADP + H+ + (R)-4'-Phosphopantothenoyl-L-cysteine | cytosol | 2.7.1.33 | WP_004512965.1 | -
(R)-Pantoate:NADP+ 2-oxidoreductase | NADP + Pantoate <=> NADPH + H+ + 2-Dehydropantoate | cytosol | 1.1.1.169 | WP_004511818.1 | -
5,10-Methylenetetrahydrofolate:3-methyl-2-oxobutanoate hydroxymethyltransferase | H2O + 3-Methyl-2-oxobutanoate + 5-10-Methylenetetrahydrofolate <=> Tetrahydrofolate + 2-Dehydropantoate | cytosol | 2.1.2.11 | WP_004511422.1 | -
ATP:pantothenate 4'-phosphotransferase | ATP + Pantetheine => ADP + H+ + Phosphopantetheine | cytosol | 2.7.1.33, 2.7.1.34 | WP_004512965.1 | -
2,3-Dihydroxy-3-methylbutanoate:NADP+ oxidoreductase (isomerizing) | NADPH + H+ + ALCTT <=> NADP + 2,3-Dihydroxy-isovalerate | cytosol | 1.1.1.86 | WP_004512105.1 | -
2,3-Dihydroxy-3-methylbutanoate hydro-lyase | 2,3-Dihydroxy-isovalerate => H2O + 3-Methyl-2-oxobutanoate | cytosol | 4.2.1.9 | WP_004512108.1 | -
ATP:(R)-pantoate 4-phosphotransferase | ATP + Pantoate => ADP + H+ + (2R)-2-hydroxy-3,3-dimethyl-4-(phosphonatooxy)butanoate | cytosol | 2.7.1.169 | - | -
(R)-4-phosphopantoate:beta-alanine ligase (AMP-forming) | (2R)-2-hydroxy-3,3-dimethyl-4-(phosphonatooxy)butanoate + ATP + beta-Alanine => PPi + AMP + 2 H+ + 4-phosphopantothenate | cytosol | 6.3.2.36 | - | -
[Acyl-carrier-protein] 4'-pantetheine-phosphohydrolase | H2O + ACP => 2 H+ + Phosphopantetheine + apo-ACP | cytosol | 3.1.4.14 | WP_004514769.1 | -
CoA:apo-[acyl-carrier-protein] pantetheinephosphotransferase | CoA + apo-ACP <=> Adenosine 3-5-bisphosphate + ACP | cytosol | 2.7.8.-, 2.7.8.7 | WP_004511960.1 | -

Genes: WP_004511788.1, WP_004512108.1, WP_004514340.1, WP_004513345.1, WP_004514769.1, WP_004511960.1, WP_004512965.1, WP_004511818.1, WP_004511422.1, WP_004512105.1

Subsystem: Pantothenate and CoA biosynthesis